Metabolic pathways - Bufo bufo (common toad) (part 2 of 14)
KEGG pathway bbuf01100
Organism: Bufo bufo (common toad) (Eukaryotes > Animals > Amphibians > Anura)
The steps and any description are KEGG's general ones. This genome's genes are matched to them by orthology.

[N-glycan precursor biosynthesis (module M00055, complete in this genome)]
6) (GlcNAc)2 (Man)3 (PP-Dol)1 <=> (GlcNAc)2 (Man)4 (PP-Dol)1. G00005 + GDP-D-mannose <=> G10526 + GDP (R06127, EC 2.4.1.131). Catalysed by alpha-1,2-mannosyltransferase: ALG11 (120996255).
7) (GlcNAc)2 (Man)4 (PP-Dol)1 <=> (GlcNAc)2 (Man)5 (PP-Dol)1. G10526 + GDP-D-mannose <=> G00006 + GDP (R06128, EC 2.4.1.131). Catalysed by alpha-1,2-mannosyltransferase: ALG11.
8) (GlcNAc)2 (Man)5 (PP-Dol)1 <=> (GlcNAc)2 (Man)6 (PP-Dol)1. Dolichyl phosphate D-mannose + G00006 <=> Dolichyl phosphate + G10595 (R06258, EC 2.4.1.258). Catalysed by alpha-1,3-mannosyltransferase: ALG3 (120998051).
9) (GlcNAc)2 (Man)6 (PP-Dol)1 <=> (GlcNAc)2 (Man)7 (PP-Dol)1. Dolichyl phosphate D-mannose + G10595 <=> Dolichyl phosphate + G10596 (R06259, EC 2.4.1.259). Catalysed by alpha-1,2-mannosyltransferase: ALG9 (120996493).
10) (GlcNAc)2 (Man)7 (PP-Dol)1 <=> (GlcNAc)2 (Man)8 (PP-Dol)1. Dolichyl phosphate D-mannose + G10596 <=> Dolichyl phosphate + G10597 (R06260, EC 2.4.1.260). Catalysed by alpha-1,6-mannosyltransferase: ALG12 (120982181).
11) (GlcNAc)2 (Man)8 (PP-Dol)1 <=> (GlcNAc)2 (Man)9 (PP-Dol)1. Dolichyl phosphate D-mannose + G10597 <=> Dolichyl phosphate + G00007 (R06261, EC 2.4.1.261). Catalysed by alpha-1,2-mannosyltransferase: ALG9.
12) From the substrate of step 1: Dolichyl phosphate <=> Dolichyl beta-D-glucosyl phosphate. UDP-glucose + Dolichyl phosphate <=> UDP + Dolichyl beta-D-glucosyl phosphate (R01005, EC 2.4.1.117). Catalysed by dolichyl-phosphate beta-glucosyltransferase: ALG5 (120996283).
13) Dolichyl beta-D-glucosyl phosphate + (GlcNAc)2 (Man)9 (PP-Dol)1 <=> (Glc)1 (GlcNAc)2 (Man)9 (PP-Dol)1. Dolichyl D-glucosyl phosphate + G00007 <=> Dolichyl phosphate + G10598 (R06262, EC 2.4.1.267). Catalysed by alpha-1,3-glucosyltransferase: ALG6 (120979086).
14) (Glc)1 (GlcNAc)2 (Man)9 (PP-Dol)1 <=> (Glc)2 (GlcNAc)2 (Man)9 (PP-Dol)1. Dolichyl D-glucosyl phosphate + G10598 <=> Dolichyl phosphate + G10599 (R06263, EC 2.4.1.265). Catalysed by alpha-1,3-glucosyltransferase: ALG8 (120996483).
15) (Glc)2 (GlcNAc)2 (Man)9 (PP-Dol)1 <=> (Glc)3 (GlcNAc)2 (Man)9 (PP-Dol)1. Dolichyl D-glucosyl phosphate + G10599 <=> Dolichyl phosphate + G00008 (R06264, EC 2.4.1.256). Catalysed by alpha-1,2-glucosyltransferase: 120982280.

[Citrate cycle (TCA cycle, Krebs cycle) (module M00009, complete in this genome)]
1) Acetyl-CoA + Oxaloacetate <=> Citrate. Citrate + CoA <=> Acetyl-CoA + H2O + Oxaloacetate (R00351, EC 2.3.3.1). Catalysed by citrate synthase: CS (120995979).
2) Citrate <=> Isocitrate. Citrate <=> cis-Aconitate + H2O (R01325, EC 4.2.1.3). Catalysed by aconitate hydratase: ACO2 (120978616), ACO1 (120989262). Then: Isocitrate <=> cis-Aconitate + H2O (R01900, EC 4.2.1.3). Catalysed by aconitate hydratase: ACO2, ACO1. Alternatively: Citrate <=> Isocitrate (R01324, EC 4.2.1.3). Catalysed by aconitate hydratase: ACO2, ACO1.
3) Isocitrate <=> 2-Oxoglutarate. Isocitrate + NADP+ <=> Oxalosuccinate + NADPH + H+ (R01899, EC 1.1.1.42). Catalysed by isocitrate dehydrogenase: IDH2 (120985913), IDH1 (121007694). Then: Oxalosuccinate <=> 2-Oxoglutarate + CO2 (R00268, EC 1.1.1.42). Catalysed by isocitrate dehydrogenase: IDH2, IDH1. Alternatively: Isocitrate + NADP+ <=> 2-Oxoglutarate + CO2 + NADPH + H+ (R00267, EC 1.1.1.42). Catalysed by isocitrate dehydrogenase: IDH2, IDH1. Alternatively: Isocitrate + NAD+ <=> 2-Oxoglutarate + CO2 + NADH + H+ (R00709, EC 1.1.1.41). Catalysed by isocitrate dehydrogenase (NAD+): IDH3G (120977691), IDH3A (120985608), IDH3B (120990561).
4) 2-Oxoglutarate + Enzyme N6-(lipoyl)lysine => [Dihydrolipoyllysine-residue succinyltransferase] S-succinyldihydrolipoyllysine. 2-Oxoglutarate + Thiamin diphosphate <=> 3-Carboxy-1-hydroxypropyl-ThPP + CO2 (R00621, EC 1.2.4.2). Catalysed by 2-oxoglutarate dehydrogenase E1 component: OGDH (120986183), OGDHL (121004305). Then: 3-Carboxy-1-hydroxypropyl-ThPP + Enzyme N6-(lipoyl)lysine <=> [Dihydrolipoyllysine-residue succinyltransferase] S-succinyldihydrolipoyllysine + Thiamin diphosphate (R03316, EC 1.2.4.2). Catalysed by 2-oxoglutarate dehydrogenase E1 component: OGDH, OGDHL. Alternatively: 2-Oxoglutarate + Enzyme N6-(lipoyl)lysine <=> [Dihydrolipoyllysine-residue succinyltransferase] S-succinyldihydrolipoyllysine + CO2 (R01700, EC 1.2.4.2). Catalysed by 2-oxoglutarate dehydrogenase E1 component: OGDH, OGDHL.
5) [Dihydrolipoyllysine-residue succinyltransferase] S-succinyldihydrolipoyllysine => Succinyl-CoA + Enzyme N6-(dihydrolipoyl)lysine. Succinyl-CoA + Enzyme N6-(dihydrolipoyl)lysine <=> CoA + [Dihydrolipoyllysine-residue succinyltransferase] S-succinyldihydrolipoyllysine (R02570, EC 2.3.1.61). Catalysed by 2-oxoglutarate dehydrogenase E2 component (dihydrolipoamide succinyltransferase): DLST (120982300).
6) Enzyme N6-(dihydrolipoyl)lysine <=> Enzyme N6-(lipoyl)lysine. Enzyme N6-(dihydrolipoyl)lysine + NAD+ <=> Enzyme N6-(lipoyl)lysine + NADH + H+ (R07618, EC 1.8.1.4). Catalysed by dihydrolipoyl dehydrogenase: DLD (120982375).
7) Succinyl-CoA <=> Succinate. GTP + Succinate + CoA <=> GDP + Orthophosphate + Succinyl-CoA (R00432, EC 6.2.1.4). Catalysed by succinyl-CoA synthetase alpha subunit: SUCLG1 (120990456); succinyl-CoA synthetase beta subunit: SUCLG2 (120978854), SUCLA2 (120995933). Alternatively: ITP + Succinate + CoA <=> IDP + Orthophosphate + Succinyl-CoA (R00727, EC 6.2.1.4). Catalysed by succinyl-CoA synthetase alpha subunit: SUCLG1; succinyl-CoA synthetase beta subunit: SUCLG2, SUCLA2.
8) Succinate <=> Fumarate. Quinone + Succinate <=> Hydroquinone + Fumarate (R02164, EC 1.3.5.1). Catalysed by succinate dehydrogenase (ubiquinone) flavoprotein subunit: SDHA (121001054); succinate dehydrogenase (ubiquinone) iron-sulfur subunit: SDHB (120994416); succinate dehydrogenase (ubiquinone) cytochrome b560 subunit: SDHC (120982421); succinate dehydrogenase (ubiquinone) membrane anchor subunit: SDHD (120996620).
9) Fumarate <=> (S)-Malate. (S)-Malate <=> Fumarate + H2O (R01082, EC 4.2.1.2). Catalysed by fumarate hydratase, class II: FH (120998654).
10) (S)-Malate <=> Oxaloacetate. (S)-Malate + NAD+ <=> Oxaloacetate + NADH + H+ (R00342, EC 1.1.1.37). Catalysed by malate dehydrogenase: MDH1 (120999261); malate dehydrogenase: MDH2 (120995478).

[Pentose phosphate pathway (Pentose phosphate cycle) (module M00004, complete in this genome)]
1) beta-D-Glucose 6-phosphate <=> D-Glucono-1,5-lactone 6-phosphate. beta-D-Glucose 6-phosphate + NADP+ <=> D-Glucono-1,5-lactone 6-phosphate + NADPH + H+ (R02736, EC 1.1.1.363, 1.1.1.49). Catalysed by glucose-6-phosphate 1-dehydrogenase: G6PD (121009139); hexose-6-phosphate dehydrogenase: H6PD (120997302). Alternatively: beta-D-Glucose 6-phosphate + NAD+ <=> D-Glucono-1,5-lactone 6-phosphate + NADH + H+ (R10907, EC 1.1.1.363). Catalysed by glucose-6-phosphate 1-dehydrogenase: G6PD.
2) D-Glucono-1,5-lactone 6-phosphate <=> 6-Phospho-D-gluconate. D-Glucono-1,5-lactone 6-phosphate + H2O <=> 6-Phospho-D-gluconate (R02035, EC 3.1.1.31). Catalysed by 6-phosphogluconolactonase: PGLS (120986210); hexose-6-phosphate dehydrogenase: H6PD.
3) 6-Phospho-D-gluconate <=> D-Ribulose 5-phosphate. 6-Phospho-D-gluconate + NADP+ <=> D-Ribulose 5-phosphate + CO2 + NADPH + H+ (R01528, EC 1.1.1.44). Catalysed by 6-phosphogluconate dehydrogenase: PGD (120999718). Alternatively: 6-Phospho-D-gluconate + NAD+ <=> D-Ribulose 5-phosphate + CO2 + NADH + H+ (R10221, EC 1.1.1.343). Catalysed by 6-phosphogluconate dehydrogenase: PGD.
4) D-Ribulose 5-phosphate <=> D-Xylulose 5-phosphate (R01529, EC 5.1.3.1). Catalysed by ribulose-phosphate 3-epimerase: RPE (121009060).
5) From the product of step 3: D-Ribulose 5-phosphate <=> D-Ribose 5-phosphate. D-Ribose 5-phosphate <=> D-Ribulose 5-phosphate (R01056, EC 5.3.1.6). Catalysed by ribose 5-phosphate isomerase A: RPIA (120990445).
6) D-Ribose 5-phosphate + D-Xylulose 5-phosphate <=> Sedoheptulose 7-phosphate + D-Glyceraldehyde 3-phosphate. Sedoheptulose 7-phosphate + D-Glyceraldehyde 3-phosphate <=> D-Ribose 5-phosphate + D-Xylulose 5-phosphate (R01641, EC 2.2.1.1). Catalysed by transketolase: TKT (120978489), TKTL1 (121009590).
7) Sedoheptulose 7-phosphate + D-Glyceraldehyde 3-phosphate <=> D-Erythrose 4-phosphate + D-Fructose 6-phosphate (R08575, EC 2.2.1.2). Catalysed by transaldolase: TALDO1 (120981008).
8) D-Erythrose 4-phosphate + D-Xylulose 5-phosphate <=> D-Fructose 6-phosphate + D-Glyceraldehyde 3-phosphate. D-Fructose 6-phosphate + D-Glyceraldehyde 3-phosphate <=> D-Erythrose 4-phosphate + D-Xylulose 5-phosphate (R01067, EC 2.2.1.1). Catalysed by transketolase: TKT, TKTL1.
9) D-Fructose 6-phosphate <=> alpha-D-Glucose 6-phosphate. alpha-D-Glucose 6-phosphate <=> D-Fructose 6-phosphate (R13199, EC 5.3.1.9). Catalysed by glucose-6-phosphate isomerase: GPI (120980371).
10) alpha-D-Glucose 6-phosphate <=> beta-D-Glucose 6-phosphate (R02739, EC 5.3.1.9). Catalysed by glucose-6-phosphate isomerase: GPI.

[Glycolysis (Embden-Meyerhof pathway), glucose => pyruvate (module M00001, complete in this genome)]
1) alpha-D-Glucose <=> alpha-D-Glucose 6-phosphate. ATP + alpha-D-Glucose <=> ADP + alpha-D-Glucose 6-phosphate (R01786, EC 2.7.1.1, 2.7.1.2). Catalysed by hexokinase: HK3 (120978505), 120986084, HK1 (121005355), 121005356; glucokinase: GCK (120986169). Alternatively: alpha-D-Glucose + ADP <=> alpha-D-Glucose 6-phosphate + AMP (R09085, EC 2.7.1.147). Catalysed by ADP-dependent glucokinase: ADPGK (120985634), 120998754.
2) alpha-D-Glucose 6-phosphate <=> D-Fructose 6-phosphate. Reaction R13199 (GPI), as in step 9 of module M00004.
3) D-Fructose 6-phosphate <=> D-Fructose 1,6-bisphosphate. ATP + D-Fructose 6-phosphate <=> ADP + D-Fructose 1,6-bisphosphate (R00756, EC 2.7.1.11). Catalysed by 6-phosphofructokinase 1: 120996147, PFKP (121002790), PFKL (121007425).
4) D-Fructose 1,6-bisphosphate <=> Glycerone phosphate + D-Glyceraldehyde 3-phosphate (R01068, EC 4.1.2.13). Catalysed by fructose-bisphosphate aldolase, class I: ALDOC (120994693), ALDOB (121004124), ALDOA (121007439).
5) Glycerone phosphate <=> D-Glyceraldehyde 3-phosphate. D-Glyceraldehyde 3-phosphate <=> Glycerone phosphate (R01015, EC 5.3.1.1). Catalysed by triosephosphate isomerase (TIM): TPI1 (121004199).
6) D-Glyceraldehyde 3-phosphate <=> 3-Phospho-D-glyceroyl phosphate. D-Glyceraldehyde 3-phosphate + Orthophosphate + NAD+ <=> 3-Phospho-D-glyceroyl phosphate + NADH + H+ (R01061, EC 1.2.1.12). Catalysed by glyceraldehyde 3-phosphate dehydrogenase (phosphorylating): GAPDH (121004906).
7) 3-Phospho-D-glyceroyl phosphate <=> 3-Phospho-D-glycerate. ATP + 3-Phospho-D-glycerate <=> ADP + 3-Phospho-D-glyceroyl phosphate (R01512, EC 2.7.2.3). Catalysed by phosphoglycerate kinase: 120977372.
8) 3-Phospho-D-glycerate <=> 2-Phospho-D-glycerate. 2-Phospho-D-glycerate <=> 3-Phospho-D-glycerate (R01518, EC 5.4.2.11). Catalysed by 2,3-bisphosphoglycerate-dependent phosphoglycerate mutase: PGAM2 (120986189), PGAM1 (121003429); bisphosphoglycerate/phosphoglycerate mutase: BPGM (121007153).
9) 2-Phospho-D-glycerate <=> Phosphoenolpyruvate. 2-Phospho-D-glycerate <=> Phosphoenolpyruvate + H2O (R00658, EC 4.2.1.11). Catalysed by enolase 1/2/3: 120986650, 120990556, ENO1 (120997258); enolase 4: ENO4 (121004350).
10) Phosphoenolpyruvate <=> Pyruvate. ATP + Pyruvate <=> ADP + Phosphoenolpyruvate (R00200, EC 2.7.1.40). Catalysed by pyruvate kinase: PKM (120985631).

[O-glycan biosynthesis, mannose type (core M3) (module M00872, complete in this genome)]
1) Dolichyl phosphate D-mannose + [Protein]-L-serine <=> (Man)1 (Ser/Thr)1. Dolichyl phosphate D-mannose + [Protein]-L-serine <=> Dolichyl phosphate + G13027 (R07620, EC 2.4.1.109). Catalysed by dolichyl-phosphate-mannose-protein mannosyltransferase: POMT1 (120977288).
2) (Man)1 (Ser/Thr)1 <=> (GlcNAc)1 (Man)1 (Ser/Thr)1. UDP-N-acetyl-D-glucosamine + G13027 <=> UDP + G13087 (R11407, EC 2.4.1.312). Catalysed by protein O-mannose beta-1,4-N-acetylglucosaminyltransferase: POMGNT2 (121002118).
3) (GlcNAc)1 (Man)1 (Ser/Thr)1 <=> O-mannose core M3. G13087 + UDP-N-acetyl-D-galactosamine <=> O-mannose core M3 + UDP (R12292, EC 2.4.1.313). Catalysed by beta-1,3-N-acetylgalactosaminyltransferase 2: B3GALNT2 (120991231).
4) O-mannose core M3 <=> Phospho-core M3. O-mannose core M3 + ATP <=> Phospho-core M3 + ADP (R12293, EC 2.7.1.183). Catalysed by glycoprotein-mannosyl O6-kinase: POMK (120989665).
5) New starting compound: CTP + D-Ribitol 5-phosphate <=> CDP-ribitol. CTP + D-Ribitol 5-phosphate <=> Diphosphate + CDP-ribitol (R02921, EC 2.7.7.40). Catalysed by D-ribitol-5-phosphate cytidylyltransferase: CRPPA (121000699).
6) CDP-ribitol + Phospho-core M3 <=> (GalNAc)1 (GlcNAc)1 (Man)1 (Rib-ol)1 (P)2 (Ser/Thr)1. Phospho-core M3 + CDP-ribitol <=> G13093 + CMP (R12294, EC 2.7.8.-). Catalysed by fukutin: FKTN (120991548).
7) (GalNAc)1 (GlcNAc)1 (Man)1 (Rib-ol)1 (P)2 (Ser/Thr)1 <=> (GalNAc)1 (GlcNAc)1 (Man)1 (Rib-ol)2 (P)3 (Ser/Thr)1. G13093 + CDP-ribitol <=> G13094 + CMP (R12295, EC 2.7.8.-). Catalysed by fukutin-related protein: FKRP (121009294).
8) (GalNAc)1 (GlcNAc)1 (Man)1 (Rib-ol)2 (P)3 (Ser/Thr)1 <=> (GalNAc)1 (GlcNAc)1 (Man)1 (Rib-ol)2 (Xyl)1 (P)3 (Ser/Thr)1. UDP-D-xylose + G13094 <=> UDP + G13095 (R12244, EC 2.4.2.61). Catalysed by alpha-dystroglycan beta1,4-xylosyltransferase: RXYLT1 (120980170).
9) (GalNAc)1 (GlcNAc)1 (Man)1 (Rib-ol)2 (Xyl)1 (P)3 (Ser/Thr)1 <=> (GalNAc)1 (GlcA)1 (GlcNAc)1 (Man)1 (Rib-ol)2 (Xyl)1 (P)3 (Ser/Thr)1. G13095 + UDP-D-glucuronate <=> G13096 + UDP (R12296, EC 2.4.1.-). Catalysed by beta-1,4-glucuronyltransferase 1: B4GAT1 (120980813).
10) (GalNAc)1 (GlcA)1 (GlcNAc)1 (Man)1 (Rib-ol)2 (Xyl)1 (P)3 (Ser/Thr)1 <=> (GalNAc)1 (GlcA)1 (GlcNAc)1 (Man)1 (Rib-ol)2 (Xyl)2 (P)3 (Ser/Thr)1. G13096 + UDP-D-xylose <=> G13097 + UDP (R12297, EC 2.4.2.-). Catalysed by glycosyltransferase-like protein LARGE: LARGE2 (120980205), LARGE1 (121005345).
11) (GalNAc)1 (GlcA)1 (GlcNAc)1 (Man)1 (Rib-ol)2 (Xyl)2 (P)3 (Ser/Thr)1 <=> (GalNAc)1 (GlcA)2 (GlcNAc)1 (Man)1 (Rib-ol)2 (Xyl)2 (P)3 (Ser/Thr)1. G13097 + UDP-D-glucuronate <=> G13098 + UDP (R12298, EC 2.4.1.-). Catalysed by glycosyltransferase-like protein LARGE: LARGE2, LARGE1.

[De novo purine biosynthesis, PRPP + glutamine => IMP (module M00048, complete in this genome)]
1) 5-Phospho-alpha-D-ribose 1-diphosphate + L-Glutamine <=> 5-Phosphoribosylamine. 5-Phosphoribosylamine + Diphosphate + L-Glutamate <=> L-Glutamine + 5-Phospho-alpha-D-ribose 1-diphosphate + H2O (R01072, EC 2.4.2.14). Catalysed by amidophosphoribosyltransferase: PPAT (120990190).
2) 5-Phosphoribosylamine <=> 5'-Phosphoribosylglycinamide. ATP + 5-Phosphoribosylamine + Glycine <=> ADP + Orthophosphate + 5'-Phosphoribosylglycinamide (R04144, EC 6.3.4.13). Catalysed by phosphoribosylamine--glycine ligase / phosphoribosylglycinamide formyltransferase / phosphoribosylformylglycinamidine cyclo-ligase: 120994518, 120994519, 120997670.
3) 5'-Phosphoribosylglycinamide <=> 5'-Phosphoribosyl-N-formylglycinamide. 10-Formyltetrahydrofolate + 5'-Phosphoribosylglycinamide <=> Tetrahydrofolate + 5'-Phosphoribosyl-N-formylglycinamide (R04325, EC 2.1.2.2). Catalysed by phosphoribosylamine--glycine ligase / phosphoribosylglycinamide formyltransferase / phosphoribosylformylglycinamidine cyclo-ligase: 120994518, 120994519, 120997670.
4) 5'-Phosphoribosyl-N-formylglycinamide <=> 2-(Formamido)-N1-(5'-phosphoribosyl)acetamidine. ATP + 5'-Phosphoribosyl-N-formylglycinamide + L-Glutamine + H2O <=> ADP + Orthophosphate + 2-(Formamido)-N1-(5'-phosphoribosyl)acetamidine + L-Glutamate (R04463, EC 6.3.5.3). Catalysed by phosphoribosylformylglycinamidine synthase: PFAS (120984420).
5) 2-(Formamido)-N1-(5'-phosphoribosyl)acetamidine <=> Aminoimidazole ribotide. ATP + 2-(Formamido)-N1-(5'-phosphoribosyl)acetamidine <=> ADP + Orthophosphate + Aminoimidazole ribotide (R04208, EC 6.3.3.1). Catalysed by phosphoribosylamine--glycine ligase / phosphoribosylglycinamide formyltransferase / phosphoribosylformylglycinamidine cyclo-ligase: 120994518, 120994519, 120997670.
6) Aminoimidazole ribotide <=> 5-Carboxyamino-1-(5-phospho-D-ribosyl)imidazole. Reaction R07404. No gene is listed for this step.
7) 5-Carboxyamino-1-(5-phospho-D-ribosyl)imidazole <=> 1-(5-Phospho-D-ribosyl)-5-amino-4-imidazolecarboxylate. Reaction R07405. No gene is listed for this step.
- Alternative to steps 6-7: Aminoimidazole ribotide <=> 1-(5-Phospho-D-ribosyl)-5-amino-4-imidazolecarboxylate. 1-(5-Phospho-D-ribosyl)-5-amino-4-imidazolecarboxylate <=> Aminoimidazole ribotide + CO2 (R04209, EC 4.1.1.21). Catalysed by phosphoribosylaminoimidazole carboxylase / phosphoribosylaminoimidazole-succinocarboxamide synthase: PAICS (120990191), 120990192.
8) 1-(5-Phospho-D-ribosyl)-5-amino-4-imidazolecarboxylate <=> 1-(5'-Phosphoribosyl)-5-amino-4-(N-succinocarboxamide)-imidazole. ATP + 1-(5-Phospho-D-ribosyl)-5-amino-4-imidazolecarboxylate + L-Aspartate <=> ADP + Orthophosphate + 1-(5'-Phosphoribosyl)-5-amino-4-(N-succinocarboxamide)-imidazole (R04591, EC 6.3.2.6). Catalysed by phosphoribosylaminoimidazole carboxylase / phosphoribosylaminoimidazole-succinocarboxamide synthase: PAICS, 120990192.
9) 1-(5'-Phosphoribosyl)-5-amino-4-(N-succinocarboxamide)-imidazole <=> 1-(5'-Phosphoribosyl)-5-amino-4-imidazolecarboxamide. 1-(5'-Phosphoribosyl)-5-amino-4-(N-succinocarboxamide)-imidazole <=> Fumarate + 1-(5'-Phosphoribosyl)-5-amino-4-imidazolecarboxamide (R04559, EC 4.3.2.2). Catalysed by adenylosuccinate lyase: ADSL (120979171).
10) 1-(5'-Phosphoribosyl)-5-amino-4-imidazolecarboxamide <=> 1-(5'-Phosphoribosyl)-5-formamido-4-imidazolecarboxamide. 10-Formyltetrahydrofolate + 1-(5'-Phosphoribosyl)-5-amino-4-imidazolecarboxamide <=> Tetrahydrofolate + 1-(5'-Phosphoribosyl)-5-formamido-4-imidazolecarboxamide (R04560, EC 2.1.2.3). Catalysed by phosphoribosylaminoimidazolecarboxamide formyltransferase / IMP cyclohydrolase: ATIC (121008315).
11) 1-(5'-Phosphoribosyl)-5-formamido-4-imidazolecarboxamide <=> IMP. IMP + H2O <=> 1-(5'-Phosphoribosyl)-5-formamido-4-imidazolecarboxamide (R01127, EC 3.5.4.10). Catalysed by phosphoribosylaminoimidazolecarboxamide formyltransferase / IMP cyclohydrolase: ATIC.

[Lysine degradation, lysine => saccharopine => acetoacetyl-CoA (module M00032, complete in this genome)]
1) L-Lysine <=> N6-(L-1,3-Dicarboxypropyl)-L-lysine. N6-(L-1,3-Dicarboxypropyl)-L-lysine + NADP+ + H2O <=> L-Lysine + 2-Oxoglutarate + NADPH + H+ (R00716, EC 1.5.1.8). Catalysed by alpha-aminoadipic semialdehyde synthase: AASS (120981869).
2) N6-(L-1,3-Dicarboxypropyl)-L-lysine <=> L-2-Aminoadipate 6-semialdehyde. N6-(L-1,3-Dicarboxypropyl)-L-lysine + NAD+ + H2O <=> L-Glutamate + L-2-Aminoadipate 6-semialdehyde + NADH + H+ (R02313, EC 1.5.1.9). Catalysed by alpha-aminoadipic semialdehyde synthase: AASS.
3) L-2-Aminoadipate 6-semialdehyde <=> L-2-Aminoadipate. L-2-Aminoadipate 6-semialdehyde + NAD+ + H2O <=> L-2-Aminoadipate + NADH + H+ (R03102, EC 1.2.1.31). Catalysed by aldehyde dehydrogenase family 7 member A1: ALDH7A1 (120988479). Alternatively: L-2-Aminoadipate 6-semialdehyde + NADP+ + H2O <=> L-2-Aminoadipate + NADPH + H+ (R03103, EC 1.2.1.31). Catalysed by aldehyde dehydrogenase family 7 member A1: ALDH7A1.
4) L-2-Aminoadipate <=> 2-Oxoadipate. L-2-Aminoadipate + 2-Oxoglutarate <=> 2-Oxoadipate + L-Glutamate (R01939, EC 2.6.1.39). Catalysed by kynurenine/2-aminoadipate aminotransferase: AADAT (120990110).
5) 2-Oxoadipate + Enzyme N6-(lipoyl)lysine => [Dihydrolipoyllysine-residue succinyltransferase] S-glutaryldihydrolipoyllysine. 2-Oxoadipate + Enzyme N6-(lipoyl)lysine <=> [Dihydrolipoyllysine-residue succinyltransferase] S-glutaryldihydrolipoyllysine + CO2 (R01940, EC 1.2.4.-). Catalysed by 2-oxoadipate dehydrogenase E1 component: DHTKD1 (120983646). Alternatively: 2-Oxoadipate + Thiamin diphosphate <=> 4-Carboxy-1-hydroxybutyryl-ThPP + CO2 (R13166, EC 1.2.4.-). Catalysed by 2-oxoadipate dehydrogenase E1 component: DHTKD1. Then: 4-Carboxy-1-hydroxybutyryl-ThPP + Enzyme N6-(lipoyl)lysine <=> [Dihydrolipoyllysine-residue succinyltransferase] S-glutaryldihydrolipoyllysine + Thiamin diphosphate (R13167, EC 1.2.4.-). Catalysed by 2-oxoadipate dehydrogenase E1 component: DHTKD1.
6) [Dihydrolipoyllysine-residue succinyltransferase] S-glutaryldihydrolipoyllysine => Glutaryl-CoA. Glutaryl-CoA + Enzyme N6-(dihydrolipoyl)lysine <=> CoA + [Dihydrolipoyllysine-residue succinyltransferase] S-glutaryldihydrolipoyllysine (R02571, EC 2.3.1.61). Catalysed by 2-oxoglutarate dehydrogenase E2 component (dihydrolipoamide succinyltransferase): DLST.
- Alternative to steps 5-6: 2-Oxoadipate <=> Glutaryl-CoA. 2-Oxoadipate + CoA + NAD+ <=> Glutaryl-CoA + CO2 + NADH + H+ (R01933, EC 1.2.1.-). Catalysed by dihydrolipoyl dehydrogenase: DLD; 2-oxoglutarate dehydrogenase E2 component (dihydrolipoamide succinyltransferase): DLST; 2-oxoadipate dehydrogenase E1 component: DHTKD1.
7) New starting compound: Enzyme N6-(dihydrolipoyl)lysine <=> Enzyme N6-(lipoyl)lysine. Reaction R07618 (DLD), as in step 6 of module M00009.
8) From the product of step 6: Glutaryl-CoA <=> Crotonoyl-CoA. Glutaryl-CoA + Electron-transferring flavoprotein <=> Crotonoyl-CoA + Reduced electron-transferring flavoprotein + CO2 (R02488, EC 1.3.8.6). Catalysed by glutaryl-CoA dehydrogenase: GCDH (120986423).
9) Crotonoyl-CoA <=> (S)-3-Hydroxybutanoyl-CoA. Reaction R03026 (ECHS1, EHHADH, HADHA), as in step 26 of module M00087.
10) (S)-3-Hydroxybutanoyl-CoA <=> Acetoacetyl-CoA. Reaction R01975 (HADH, EHHADH), as in step 27 of module M00087.

[C19-Steroid hormone biosynthesis (androgen backdoor pathway), pregnenolone => androsterone => dihydrotestosterone (module M00977, complete in this genome)]
1) Pregnenolone <=> 17alpha-Hydroxypregnenolone. Pregnenolone + [Reduced NADPH---hemoprotein reductase] + Oxygen <=> 17alpha-Hydroxypregnenolone + [Oxidized NADPH---hemoprotein reductase] + H2O (R03783, EC 1.14.14.19). Catalysed by steroid 17alpha-monooxygenase / 17alpha-hydroxyprogesterone deacetylase: 121004269, 121005522.
2) 17alpha-Hydroxypregnenolone <=> 17alpha-Hydroxyprogesterone. 17alpha-Hydroxypregnenolone + NAD+ <=> 17alpha-Hydroxyprogesterone + NADH + H+ (R03327, EC 1.1.1.145, 5.3.3.1). Catalysed by 3beta-hydroxy-Delta5-steroid dehydrogenase / steroid Delta-isomerase: 120994332.
3) 17alpha-Hydroxyprogesterone <=> 5alpha-Pregnan-17alpha-ol-3,20-dione. 5alpha-Pregnan-17alpha-ol-3,20-dione + NADP+ <=> 17alpha-Hydroxyprogesterone + NADPH + H+ (R13215, EC 1.3.1.22). Catalysed by 3-oxo-5-alpha-steroid 4-dehydrogenase 1: SRD5A1 (121002056).
4) 5alpha-Pregnan-17alpha-ol-3,20-dione <=> 5alpha-Pregnane-3alpha,17alpha-diol-20-one. 5alpha-Pregnan-17alpha-ol-3,20-dione + NADH + H+ <=> 5alpha-Pregnane-3alpha,17alpha-diol-20-one + NAD+ (R13216, EC 1.1.1.357). Catalysed by 3alpha-hydroxysteroid 3-dehydrogenase / chlordecone reductase: 121003666. Alternatively: 5alpha-Pregnan-17alpha-ol-3,20-dione + NADPH + H+ <=> 5alpha-Pregnane-3alpha,17alpha-diol-20-one + NADP+ (R13217, EC 1.1.1.357). Catalysed by 3alpha-hydroxysteroid 3-dehydrogenase / chlordecone reductase: 121003666.
5) 5alpha-Pregnane-3alpha,17alpha-diol-20-one <=> Androsterone. 5alpha-Pregnane-3alpha,17alpha-diol-20-one + [Reduced NADPH---hemoprotein reductase] + Oxygen <=> Androsterone + Acetate + [Oxidized NADPH---hemoprotein reductase] + H2O (R13218, EC 1.14.14.32). Catalysed by steroid 17alpha-monooxygenase / 17alpha-hydroxyprogesterone deacetylase: 121004269, 121005522.
6) Androsterone <=> Androstan-3alpha,17beta-diol. Androstan-3alpha,17beta-diol + NAD+ <=> Androsterone + NADH + H+ (R13039, EC 1.1.1.-). Catalysed by hydroxysteroid 17beta dehydrogenase 11: 120989700. Alternatively: Androsterone + NADPH + H+ <=> Androstan-3alpha,17beta-diol + NADP+ (R13219, EC 1.1.1.64). Catalysed by testosterone 17beta-dehydrogenase (NADP+): HSD17B3 (120991496).
7) Androstan-3alpha,17beta-diol <=> Dihydrotestosterone. Androstan-3alpha,17beta-diol + NAD+ <=> Dihydrotestosterone + NADH + H+ (R04330, EC 1.1.1.-). Catalysed by 11-cis-retinol dehydrogenase / 3alpha-hydroxysteroid dehydrogenase: RDH5 (120993663); retinol dehydrogenase / 3alpha-hydroxysteroid dehydrogenase: 121007766. Alternatively: Androstan-3alpha,17beta-diol + NADP+ <=> Dihydrotestosterone + NADPH + H+ (R08963, EC 1.1.1.357, 1.1.1.50). Catalysed by 3alpha-hydroxysteroid 3-dehydrogenase / chlordecone reductase: 121003666.

[Methionine salvage pathway (module M00034, complete in this genome)]
1) L-Methionine <=> S-Adenosyl-L-methionine. Orthophosphate + Diphosphate + S-Adenosyl-L-methionine <=> ATP + L-Methionine + H2O (R00177, EC 2.5.1.6). Catalysed by S-adenosylmethionine synthetase: MAT2B (120977108), MAT2A (120986143), MAT1A (121004419).
2) S-Adenosyl-L-methionine <=> S-Adenosylmethioninamine. S-Adenosyl-L-methionine + H+ <=> S-Adenosylmethioninamine + CO2 (R00178, EC 4.1.1.50). Catalysed by S-adenosylmethionine decarboxylase: AMD1 (120998265).
3) S-Adenosylmethioninamine <=> 5'-Methylthioadenosine. S-Adenosylmethioninamine + Putrescine <=> 5'-Methylthioadenosine + Spermidine (R01920, EC 2.5.1.16). Catalysed by spermidine synthase: SRM (120999389).
4) 5'-Methylthioadenosine <=> 5-Methylthio-D-ribose. Reaction R01401. No gene is listed for this step.
5) 5-Methylthio-D-ribose <=> S-Methyl-5-thio-D-ribose 1-phosphate. Reaction R04143. No gene is listed for this step.
- Alternative to steps 4-5: 5'-Methylthioadenosine <=> S-Methyl-5-thio-D-ribose 1-phosphate. 5'-Methylthioadenosine + Orthophosphate <=> Adenine + S-Methyl-5-thio-D-ribose 1-phosphate (R01402, EC 2.4.2.28). Catalysed by 5'-methylthioadenosine phosphorylase: MTAP (120989231); purine-nucleoside/S-methyl-5'-thioadenosine phosphorylase / adenosine deaminase: LACC1 (120993526).
6) S-Methyl-5-thio-D-ribose 1-phosphate <=> S-Methyl-5-thio-D-ribulose 1-phosphate (R04420, EC 5.3.1.23). Catalysed by methylthioribose-1-phosphate isomerase: MRI1 (120986488).
7) S-Methyl-5-thio-D-ribulose 1-phosphate <=> 2,3-Diketo-5-methylthiopentyl-1-phosphate. S-Methyl-5-thio-D-ribulose 1-phosphate <=> 2,3-Diketo-5-methylthiopentyl-1-phosphate + H2O (R07392, EC 4.2.1.109). Catalysed by methylthioribulose-1-phosphate dehydratase: APIP (120980864).
8) 2,3-Diketo-5-methylthiopentyl-1-phosphate <=> 2-Hydroxy-3-keto-5-methylthiopentenyl-1-phosphate. Reaction R07393. No gene is listed for this step.
9) 2-Hydroxy-3-keto-5-methylthiopentenyl-1-phosphate <=> 1,2-Dihydroxy-5-(methylthio)pent-1-en-3-one. Reaction R07394. No gene is listed for this step.
- Alternative to steps 8-9: 2,3-Diketo-5-methylthiopentyl-1-phosphate <=> 1,2-Dihydroxy-5-(methylthio)pent-1-en-3-one. 2,3-Diketo-5-methylthiopentyl-1-phosphate + H2O <=> 1,2-Dihydroxy-5-(methylthio)pent-1-en-3-one + Orthophosphate (R07395, EC 3.1.3.77). Catalysed by enolase-phosphatase E1: ENOPH1 (120989769).
10) 1,2-Dihydroxy-5-(methylthio)pent-1-en-3-one <=> 4-Methylthio-2-oxobutanoic acid. 1,2-Dihydroxy-5-(methylthio)pent-1-en-3-one + Oxygen <=> 4-Methylthio-2-oxobutanoic acid + Formate (R07364, EC 1.13.11.54). Catalysed by 1,2-dihydroxy-3-keto-5-methylthiopentene dioxygenase: ADI1 (120997472).
11) 4-Methylthio-2-oxobutanoic acid <=> L-Methionine. 4-Methylthio-2-oxobutanoic acid + L-Glutamate <=> L-Methionine + 2-Oxoglutarate (R07396, EC 2.6.1.5). Catalysed by tyrosine aminotransferase: TAT (120980200).

[Leucine degradation, leucine => acetoacetate + acetyl-CoA (module M00036, complete in this genome)]
1) L-Leucine <=> 4-Methyl-2-oxopentanoate. L-Leucine + 2-Oxoglutarate <=> 4-Methyl-2-oxopentanoate + L-Glutamate (R01090, EC 2.6.1.42). Catalysed by branched-chain amino acid aminotransferase: 121003313, 121005018, 121005030.
2) 4-Methyl-2-oxopentanoate + Enzyme N6-(lipoyl)lysine => [Dihydrolipoyllysine-residue (2-methylpropanoyl)transferase] S-(3-methylbutanoyl)dihydrolipoyllysine. 4-Methyl-2-oxopentanoate + Thiamin diphosphate <=> 3-Methyl-1-hydroxybutyl-ThPP + CO2 (R07601, EC 1.2.4.4). Catalysed by 2-oxoisovalerate dehydrogenase E1 component subunit alpha: BCKDHA (121009316); 2-oxoisovalerate dehydrogenase E1 component subunit beta: BCKDHB (120998146). Then: 3-Methyl-1-hydroxybutyl-ThPP + Enzyme N6-(lipoyl)lysine <=> [Dihydrolipoyllysine-residue (2-methylpropanoyl)transferase] S-(3-methylbutanoyl)dihydrolipoyllysine + Thiamin diphosphate (R07602, EC 1.2.4.4). Catalysed by 2-oxoisovalerate dehydrogenase E1 component subunit alpha: BCKDHA; 2-oxoisovalerate dehydrogenase E1 component subunit beta: BCKDHB.
3) [Dihydrolipoyllysine-residue (2-methylpropanoyl)transferase] S-(3-methylbutanoyl)dihydrolipoyllysine <=> 3-Methylbutanoyl-CoA + Enzyme N6-(dihydrolipoyl)lysine. 3-Methylbutanoyl-CoA + Enzyme N6-(dihydrolipoyl)lysine <=> CoA + [Dihydrolipoyllysine-residue (2-methylpropanoyl)transferase] S-(3-methylbutanoyl)dihydrolipoyllysine (R04097, EC 2.3.1.168). Catalysed by 2-oxoisovalerate dehydrogenase E2 component (dihydrolipoyl transacylase): DBT (120979103).
4) Enzyme N6-(dihydrolipoyl)lysine <=> Enzyme N6-(lipoyl)lysine. Reaction R07618 (DLD), as in step 6 of module M00009.
5) From the product of step 3: 3-Methylbutanoyl-CoA <=> 3-Methylcrotonyl-CoA. 3-Methylbutanoyl-CoA + FAD <=> 3-Methylcrotonyl-CoA + FADH2 (R04095, EC 1.3.8.4, 1.3.8.7). Catalysed by acyl-CoA dehydrogenase: ACADM; isovaleryl-CoA dehydrogenase: IVD (120981965).
